# De Novo Triacylglycerol Biosynthesis TG(20:1(11Z)/22:6(4Z,7Z,10Z,13Z,16Z,19Z)/22:5(4Z,7Z,10Z,13Z,16Z)) (PW138093)

Organism: Mus musculus
Category: Metabolic
Propagated by homology from PW023862

## Summary
A triglyceride (TG, triacylglycerol, TAG, or triacylglyceride) is an ester derived from glycerol and three fatty acids. Triglycerides are the main constituents of body fat in humans and other animals, as well as vegetable fat. They are also present in the blood to enable the bidirectional transference of adipose fat and blood glucose from the liver, and are a major component of human skin oils. (Wikipedia) De novo biosynthesis of triglycerides is also known as the phosphatidic acid pathway, and it is mainly associated with the liver and adipose tissue. All membrane-localized enzymes are coloured dark green in the image. First, dihydroxyacetone phosphate (or glycerone phosphate) from glycolysis is used by the cytosolic enzyme glycerol-3-phosphate dehydrogenase [NAD(+)] to synthesize sn-glycerol 3-phosphate. Second, the mitochondrial outer membrane enzyme glycerol-3-phosphate acyltransferase esterifies an acyl-group to the sn-1 position of sn-glycerol 3-phosphate to form 1-acyl-sn-glycerol 3-phosphate (lysophosphatidic acid or LPA). The next three steps are localized to the endoplasmic reticulum membrane. The enzyme 1-acyl-sn-glycerol-3-phosphate acyltransferase converts LPA into phosphatidic acid (1,2-diacyl-sn-glycerol 3-phosphate) by esterifying an acyl-group to the sn-2 position of the glycerol backbone. Next, magnesium-dependent phosphatidate phosphatase catalyzes the conversion of phosphatidic acid into diacylglycerol. Last, the enzyme diacylglycerol O-acyltransferase synthesizes triacylglycerol from diacylglycerol and a fatty acyl-CoA.

## Reactions among these elements
1. Dihydroxyacetone phosphate + NADH => Glycerol 3-phosphate + NAD; catalyst: Glycerol-3-phosphate dehydrogenase [NAD(+)], cytoplasmic (Gpd1)
2. Gondoyl-CoA + Glycerol 3-phosphate => Coenzyme A + LysoPA(20:1(11Z)/0:0); catalyst: Glycerol-3-phosphate acyltransferase (Gpam)
3. LysoPA(20:1(11Z)/0:0) + Docosahexaenoyl-CoA => Coenzyme A + PA(20:1(11Z)/22:6(4Z,7Z,10Z,13Z,16Z,19Z)); catalyst: 1-Acyl-sn-glycerol-3-phosphate acyltransferase (Agpat2)
4. PA(20:1(11Z)/22:6(4Z,7Z,10Z,13Z,16Z,19Z)) + Water => DG(20:1(11Z)/22:6(4Z,7Z,10Z,13Z,16Z,19Z)/0:0) + Phosphate; catalyst: Phosphatidate phosphatase (Lpin1)
5. DG(20:1(11Z)/22:6(4Z,7Z,10Z,13Z,16Z,19Z)/0:0) + Osbondoyl-CoA => TG(20:1(11Z)/22:6(4Z,7Z,10Z,13Z,16Z,19Z)/22:5(4Z,7Z,10Z,13Z,16Z)) + Coenzyme A; catalyst: Diacylglycerol O-acyltransferase

## Proteins
Glycerol-3-phosphate dehydrogenase [NAD(+)], cytoplasmic (Gpd1, P13707); Glycerol-3-phosphate dehydrogenase [NAD(+)], cytoplasmic (Gpd1, Q5DTS5); Glycerol-3-phosphate acyltransferase; 1-acyl-sn-glycerol-3-phosphate acyltransferase

## Genes in the diagram
Gpam, Agpat1, Lpin1, Dgat1

## Metabolites
Coenzyme A; DG(20:1(11Z)/22:6(4Z,7Z,10Z,13Z,16Z,19Z)/0:0); Dihydroxyacetone phosphate; Docosahexaenoyl-CoA; Glycerol 3-phosphate; Gondoyl-CoA; Hydrogen Ion; LysoPA(20:1(11Z)/0:0); NAD; NADH; Osbondoyl-CoA; PA(20:1(11Z)/22:6(4Z,7Z,10Z,13Z,16Z,19Z)); Phosphate; TG(20:1(11Z)/22:6(4Z,7Z,10Z,13Z,16Z,19Z)/22:5(4Z,7Z,10Z,13Z,16Z)); Water